One subsystem of AGORA2 Escherichia coli 2866350, a genome-scale metabolic model of Escherichia coli 2866350, version 2.01: 13 reactions and 21 genes.

1. S-Alkyl-L-cysteine S-oxide alkyl-sulfenate-lyase
   S-Alkyl-L-cysteine S-oxide <=> 2-aminoacrylic acid + Alkyl sulfenate  (cytosol)
   Genes: WP_000763931.1 or EC2866350_RS18415

2. Adenosine phosphosulfate reductase (Menaquinol), EC 1.8.4.8
   Menaquinol 8 + Phosphoadenosine phosphosulfate => 2 proton + Menaquinone 8 + adenosine 3,5-bismonophosphate(4-) + Sulfite  (cytosol)
   Genes: 1116027.3.3214_12.peg

3. sulfite reductase (NADPH2), EC 1.8.1.2
   5 proton + 3 Nicotinamide adenine dinucleotide phosphate - reduced + Sulfite => 3 Water + Hydrogen sulfide + 3 Nicotinamide adenine dinucleotide phosphate  (cytosol)
   Genes: 1116027.3.3215_14.peg or 1116027.3.3216_15.peg

4. Thiosulfate thiol sulfurtransferase
   2 Reduced glutathione + thiosulfate(2-) <=> Oxidized glutathione + Hydrogen sulfide + Sulfite  (cytosol)
   Genes: WP_000144602.1
   MetaNetX MNXR84885

5. Thiosulfate Sulfurtransferase, EC 2.8.1.1
   hydrogen cyanide + thiosulfate(2-) <=> proton + Sulfite + thiocyanate  (cytosol)
   Genes: EC2866350_RS20440
   MetaNetX MNXR68599

6. thiol-containing-reductant:hydroperoxide oxidoreductase
   2 Aryl thiol + Hydroperoxide <=> Water + alcohol + Oxidized thiol-containing reductant (R-S-S-R)  (cytosol)
   Genes: WP_001068682.1

7. S-Methyl-3-phospho-1-thio-D-glycerate phosphohydrolase
   Water + S-Methyl-3-phospho-1-thio-D-glycerate <=> proton + S-Methyl-1-thio-D-glycerate + hydrogenphosphate  (cytosol)
   Genes: EC2866350_RS20240 or WP_000032688.1

8. Sulfoacetaldehyde acetyltransferase, EC 2.3.3.15
   hydrogenphosphate + Sulfoacetaldehyde => Acetyl phosphate + proton + Sulfite  (cytosol)
   Genes: WP_001285909.1 or EC2866350_RS03155

9. Sulfate adenyltransferase, EC 2.7.7.4
   ATP + GTP + Water + sulfate => 5-adenylyl sulfate(2-) + GDP + hydrogenphosphate + Diphosphate  (cytosol)
   Genes: (WP_000372105.1 or EC2866350_RS16510) and EC2866350_RS16505
   MetaNetX MNXR69878

10. Taurine dioxygenase, EC 1.14.11.17
   2-Oxoglutarate + O2 + Taurine => Aminoacetaldehyde + Carbon dioxide + proton + Sulfite + Succinate  (cytosol)
   Genes: EC2866350_RS03310
   MetaNetX MNXR69939

11. FMN-dependent monooxygenase taurine
   Reduced FMN + O2 + Taurine => Aminoacetaldehyde + FMN + Water + proton + Sulfite  (cytosol)
   Genes: EC2866350_RS06580 or WP_000055998.1
   MetaNetX MNXR82821

12. AMP,sulfite:thioredoxin-disulfide oxidoreductase(adenosine-5-phosphosulfate-forming), EC 1.8.4.10
   Water + Phosphoadenosine phosphosulfate + Reduced thioredoxin => AMP + 2 proton + hydrogenphosphate + Sulfite + Oxidized thioredoxin  (cytosol)
   Genes: EC2866350_RS16565 and unknown gene
   MetaNetX MNXR81713

13. Thioredoxin reductase (EC 1.8.1.9)
   proton + Nicotinamide adenine dinucleotide phosphate - reduced + Oxidized thioredoxin <=> Nicotinamide adenine dinucleotide phosphate + Reduced thioredoxin  (cytosol)
   Genes: WP_000537418.1 or EC2866350_RS06340
   MetaNetX MNXR84310

Subsystem: Sulfur metabolism